One subsystem of Path2Models BMID000000141295, a genome-scale metabolic model of Clostridium phytofermentans (strain ATCC 700394 / DSM 18823 / ISDg): 23 reactions and 44 genes.
The model assigns no subsystems; reactions are grouped by the KEGG pathway of their KEGG reaction, so a group may be only a fragment of its pathway. Arrows are two-way because the pipeline did not curate directions.

1. isocitrate hydro-lyase (cis-aconitate-forming), EC 4.2.1.3
   H2O + cis-aconitate(3-) <=> isocitrate(3-)  (intracellular)
   Genes: Cphy_2458

2. Isocitrate:NADP+ oxidoreductase (decarboxylating), EC 1.1.1.42
   CO(2) + 2-oxoglutarate + NADPH <=> NADP(+) + isocitrate(3-)  (intracellular)
   Genes: Cphy_3096

3. 5,10-methylenetetrahydrofolate:NADP+ oxidoreductase, EC 1.5.1.5
   (6R)-5,10-methylenetetrahydrofolate + NADP(+) <=> (6R)-5,10-methenyltetrahydrofolate + NADPH  (intracellular)
   Genes: Cphy_2456 or MetaCyc_GHCL_2496_MONOMER

4. 5,10-Methenyltetrahydrofolate 5-hydrolase (decyclizing), EC 3.5.4.9, 6.3.4.3
   H2O + (6R)-5,10-methenyltetrahydrofolate <=> H(+) + 10-formyltetrahydrofolate(2-)  (intracellular)
   Genes: Cphy_2456 or MetaCyc_GHCL_2496_MONOMER

5. Formate:tetrahydrofolate ligase (ADP-forming), EC 3.5.4.9, 6.3.4.3
   ATP + formate + (6S)-5,6,7,8-tetrahydrofolate <=> 10-formyltetrahydrofolate(2-) + ADP + phosphate  (intracellular)
   Genes: Cphy_2752 or Cphy_0643 or Cphy_3468 or MetaCyc_GHCL_2794_MONOMER

6. citrate hydro-lyase (cis-aconitate-forming), EC 4.2.1.3, 4.2.1.4
   H2O + cis-aconitate(3-) <=> citrate  (intracellular)
   Genes: Cphy_2458

7. acetyl-CoA:oxaloacetate C-acetyltransferase [(pro-S)-carboxymethyl-forming, ADP-phosphorylating], EC 2.3.3.8, 4.1.3.6
   CoA + citrate + ATP <=> acetyl-CoA(4-) + oxaloacetate + ADP + phosphate  (intracellular)
   Genes: Cphy_3834

8. acetyl-CoA:phosphate acetyltransferase, EC 2.3.1.8
   CoA + acetyl phosphate(2-) <=> acetyl-CoA(4-) + phosphate  (intracellular)
   Genes: Cphy_1326 or Cphy_1429 or MetaCyc_GHCL_1368_MONOMER

9. Acetyl-CoA:carbon-dioxide ligase (ADP-forming), EC 6.4.1.2
   H(+) + malonyl-CoA(5-) + ADP + phosphate <=> acetyl-CoA(4-) + ATP + bicarbonate  (intracellular)
   Genes: Cphy_0519 or Cphy_0521 or Cphy_0522 or Cphy_0523

10. Pyruvate:carbon-dioxide ligase (ADP-forming), EC 6.4.1.1
   pyruvate + ATP + bicarbonate <=> H(+) + oxaloacetate + ADP + phosphate  (intracellular)
   Genes: Cphy_1925 or Cphy_2433 or Cphy_2434

11. phosphate:oxaloacetate carboxy-lyase (adding phosphate;phosphoenolpyruvate-forming), EC 4.1.1.31
   H(+) + oxaloacetate + phosphate <=> CO(2) + H2O + phosphoenolpyruvate  (intracellular)
   Genes: Cphy_3853

12. 2-oxoglutarate:ferredoxin oxidoreductase (decarboxylating), EC 1.2.7.3
   2 H(+) + CO(2) + 2 reduced ferredoxin + succinyl-CoA(5-) <=> CoA + 2 oxidized ferredoxin + 2-oxoglutarate  (intracellular)
   Genes: Cphy_3122 or Cphy_3123 or Cphy_1543

13. carbon-monoxide,water:ferredoxin oxidoreductase, EC 1.2.7.4
   CO(2) + reduced ferredoxin <=> oxidized ferredoxin + H2O + carbon monoxide(1+)  (intracellular)
   Genes: Cphy_0060 or Cphy_1517

14. pyruvate:ferredoxin 2-oxidoreductase (CoA-acetylating), EC 1.2.7.-, 1.2.7.1
   H(+) + CO(2) + reduced ferredoxin + acetyl-CoA(4-) <=> CoA + oxidized ferredoxin + pyruvate  (intracellular)
   Genes: Cphy_0603 or Cphy_3558 or Cphy_1174 or Cphy_1417 or Cphy_1543 or Cphy_2823

15. ATP:pyruvate,phosphate phosphotransferase, EC 2.7.9.1
   pyruvate + ATP + phosphate <=> H(+) + diphosphate(3-) + AMP + phosphoenolpyruvate  (intracellular)
   Genes: Cphy_0651 or MetaCyc_GHCL_694_MONOMER

16. ATP:pyruvate,water phosphotransferase, EC 2.7.9.2
   H2O + pyruvate + ATP <=> 2 H(+) + AMP + phosphoenolpyruvate + phosphate  (intracellular)
   Genes: Cphy_0741 or Cphy_2900 or MetaCyc_GHCL_694_MONOMER

17. Acetate:CoA ligase (AMP-forming), EC 6.2.1.1
   diphosphate(3-) + AMP + acetyl-CoA(4-) <=> CoA + acetate + ATP  (intracellular)

18. ATP:acetate phosphotransferase, EC 2.7.2.1, 2.7.2.15
   acetyl phosphate(2-) + ADP <=> acetate + ATP  (intracellular)
   Genes: Cphy_1327 or MetaCyc_GHCL_1369_MONOMER

19. (S)-malate:NAD+ oxidoreductase, EC 1.1.1.299, 1.1.1.37, 1.1.1.38
   H(+) + NADH(2-) + oxaloacetate <=> NAD(+) + (S)-malate  (intracellular)
   Genes: MetaCyc_GHCL_3344_MONOMER

20. (S)-malate hydro-lyase (fumarate-forming), EC 4.2.1.2
   H2O + fumarate(2-) <=> (S)-malate  (intracellular)
   Genes: Cphy_0007 or Cphy_0008 or MetaCyc_GHCL_7_MONOMER

21. 5-methyltetrahydrofolate:NAD+ oxidoreductase, EC 1.5.1.20
   H(+) + NADH(2-) + (6R)-5,10-methylenetetrahydrofolate <=> 5-methyltetrahydrofolate(2-) + NAD(+)  (intracellular)
   Genes: Cphy_3110 or MetaCyc_GHCL_3164_MONOMER

22. (3S)-3-carboxy-3-hydroxypropanoyl-CoA glyoxylate-lyase (acetyl-CoA-forming), EC 4.1.3.24
   acetyl-CoA(4-) + glyoxylate <=> (S)-malyl-CoA  (intracellular)

23. Succinate:(acceptor) oxidoreductase, EC 1.3.5.1, 1.3.99.1
   H(+) + succinate(2-) + FAD <=> H(+) + FADH2 + fumarate(2-)  (intracellular)
   Genes: Cphy_3299 or Cphy_3885

Subsystem: Carbon fixation pathways in prokaryotes